myb71 (jotech/gapseq): succinate to cytochrome bd oxidase electron transfer
Organism: an organism or community that the file does not name
8 reactions and 3 genes.

1. ubiquinol oxidase, EC 7.1.1.7
   4 H+ [cytosol] + O2 [cytosol] + 2 Ubiquinol-8 [cytosol] -> 2 H2O [cytosol] + 4 H+ [extracellular space] + 2 Ubiquinone-8 [cytosol]
   Genes: MYb71_2_1337 and MYb71_2_1338

2. fumarate reductase, EC 1.3.5.1
   Fumarate + Menaquinol 8 -> Succinate + Menaquinone 8  (cytosol)
   Genes: MYb71_1_2477

3. fumarate reductase complex (i.e. FRD, involved in anaerobic respiration, repressed in aerobic respiration), EC 1.3.5.1
   Succinate + Ubiquinone-8 -> Fumarate + Ubiquinol-8  (cytosol)
   Genes: MYb71_1_2477

4. fumarate reductase, EC 1.3.5.1
   Fumarate + 2-Demethylmenaquinol 8 -> Succinate + 2-Demethylmenaquinone 8  (cytosol)
   Genes: MYb71_1_2477

5. Succinic dehydrogenase, EC 1.3.5.1
   Succinate + Ubiquinone-6 -> Fumarate + Ubiquinol-6  (cytosol)
   Genes: MYb71_1_2477

6. fumarate reductase, EC 1.3.5.1
   Fumarate + Menaquinol6 -> Succinate + Menaquinone6  (cytosol)
   Genes: MYb71_1_2477

7. succinate dehydrogenase (menaquinol 7:0 proton), EC 1.3.5.1
   Fumarate [cytosol] + mql7 [extracellular space] <-> Succinate [cytosol] + Menaquinone 7 [extracellular space]
   Genes: MYb71_1_2477

8. succinate dehydrogenase (methylmenaquinol 7: 0proton), EC 1.3.5.1
   Fumarate [cytosol] + methymenaquinol 7 [extracellular space] -> Succinate [cytosol] + methylmenaquinone 7 [extracellular space]
   Genes: MYb71_1_2477

Genes: MYb71_1_2477, MYb71_2_1337, MYb71_2_1338